# Metabolic pathways - Lepidochelys kempii (Atlantic ridley) (part 9 of 11)
KEGG pathway lkp01100
Organism: Lepidochelys kempii (Atlantic ridley) (Eukaryotes > Animals > Reptiles > Testudines)
The steps and any description are KEGG's general ones. This genome's genes are matched to them by orthology.
Only part of this genome's gene assignments is listed here.

## Further reactions
- S-(Hydroxymethyl)glutathione <=> S-Formylglutathione. S-(Hydroxymethyl)glutathione + NAD+ <=> S-Formylglutathione + NADH + H+ (R06983, EC 1.1.1.284). Catalysed by S-(hydroxymethyl)glutathione dehydrogenase / alcohol dehydrogenase: 140910252.
- S-Formylglutathione <=> Formate. S-Formylglutathione + H2O <=> Formate + Glutathione (R00527, EC 3.1.2.12). Catalysed by S-formylglutathione hydrolase: ESD (140911422).
- (GlcNAc)2 (Man)5 (Asn)1 <=> (GlcNAc)3 (Man)5 (Asn)1. UDP-N-acetyl-D-glucosamine + G00012 <=> UDP + G00013 (R05983, EC 2.4.1.101). Catalysed by alpha-1,3-mannosyl-glycoprotein beta-1,2-N-acetylglucosaminyltransferase: MGAT1 (140897910).
- (GalNAc)2 (GlcA)1 (S)2 <=> DWA-2. G12336 + H2O <=> DWA-2 + N-Acetylgalactosamine 4-sulfate (R07825, EC 3.2.1.35). Catalysed by hyaluronoglucosaminidase: HYAL2.
- Molybdoenzyme molybdenum cofactor <=> Thio-molybdenum cofactor. Molybdoenzyme molybdenum cofactor + L-Cysteine + Reduced acceptor + H+ <=> Thio-molybdenum cofactor + L-Alanine + H2O + Acceptor (R11583, EC 2.8.1.9). Catalysed by molybdenum cofactor sulfurtransferase: MOCOS (140907217).
- Dopamine <=> 3,4-Dihydroxyphenylacetaldehyde. Dopamine + H2O + Oxygen <=> 3,4-Dihydroxyphenylacetaldehyde + Ammonia + Hydrogen peroxide (R04300, EC 1.4.3.21, 1.4.3.4). Catalysed by monoamine oxidase: MAOA, 140916959; primary-amine oxidase: AOC3, 140903933.
- Dopamine <=> 3-Methoxytyramine. S-Adenosyl-L-methionine + Dopamine <=> S-Adenosyl-L-homocysteine + 3-Methoxytyramine (R04301, EC 2.1.1.6). Catalysed by catechol O-methyltransferase: COMT (140898796), TOMT (140905621).
- 3-Methoxytyramine <=> 3-Methoxy-4-hydroxyphenylacetaldehyde. 3-Methoxytyramine + H2O + Oxygen <=> 3-Methoxy-4-hydroxyphenylacetaldehyde + Hydrogen peroxide + Ammonia (R04890, EC 1.4.3.4). Catalysed by monoamine oxidase: MAOA, 140916959.
- 3-Methoxy-4-hydroxyphenylacetaldehyde <=> Homovanillate. 3-Methoxy-4-hydroxyphenylacetaldehyde + NAD+ + H2O <=> Homovanillate + NADH + H+ (R04888, EC 1.2.1.5). Catalysed by aldehyde dehydrogenase (NAD(P)+): ALDH3B1, 140912402.
- Homovanillate <=> 3,4-Dihydroxyphenylacetate. S-Adenosyl-L-methionine + 3,4-Dihydroxyphenylacetate <=> S-Adenosyl-L-homocysteine + Homovanillate (R03304, EC 2.1.1.6). Catalysed by catechol O-methyltransferase: COMT, TOMT.
- 3-Methoxy-4-hydroxyphenylacetaldehyde <=> Homovanillate. 3-Methoxy-4-hydroxyphenylacetaldehyde + NADP+ + H2O <=> Homovanillate + NADPH + H+ (R04889, EC 1.2.1.5). Catalysed by aldehyde dehydrogenase (NAD(P)+): ALDH3B1, 140912402.
- gamma-L-Glutamyl-L-cysteine <=> 5-Oxoproline + L-Cysteine (R02743, EC 4.3.2.9). Catalysed by gamma-glutamylcyclotransferase: GGCT (140907407).
- 5-Oxoproline <=> L-Glutamate. ATP + 5-Oxoproline + 2 H2O <=> ADP + Orthophosphate + L-Glutamate (R00251, EC 3.5.2.9). Catalysed by 5-oxoprolinase (ATP-hydrolysing): OPLAH (140906237), 140907954.
- Propanoate <=> Propanoyl-CoA. ATP + Propanoate + CoA <=> AMP + Diphosphate + Propanoyl-CoA (R00925, EC 6.2.1.1, 6.2.1.17). Catalysed by acetyl-CoA synthetase: ACSS2, ACSS1, 140913193; propionyl-CoA synthetase: ACSS3 (140905064).
- D-Tagatose 6-phosphate <=> D-Tagatose 1,6-bisphosphate. D-Tagatose 6-phosphate + ATP <=> D-Tagatose 1,6-bisphosphate + ADP (R03236, EC 2.7.1.11). Catalysed by 6-phosphofructokinase 1: PFKP, PFKL.
- D-Tagatose 6-phosphate <=> D-Tagatose 1,6-bisphosphate. CTP + D-Tagatose 6-phosphate <=> CDP + D-Tagatose 1,6-bisphosphate (R03237, EC 2.7.1.11). Catalysed by 6-phosphofructokinase 1: PFKP, PFKL.
- D-Tagatose 6-phosphate <=> D-Tagatose 1,6-bisphosphate. UTP + D-Tagatose 6-phosphate <=> UDP + D-Tagatose 1,6-bisphosphate (R03238, EC 2.7.1.11). Catalysed by 6-phosphofructokinase 1: PFKP, PFKL.
- D-Tagatose 6-phosphate <=> D-Tagatose 1,6-bisphosphate. ITP + D-Tagatose 6-phosphate <=> IDP + D-Tagatose 1,6-bisphosphate (R03239, EC 2.7.1.11). Catalysed by 6-phosphofructokinase 1: PFKP, PFKL.
- D-myo-Inositol 1,4,5-trisphosphate <=> 1D-myo-Inositol 1,4-bisphosphate. D-myo-Inositol 1,4,5-trisphosphate + H2O <=> 1D-myo-Inositol 1,4-bisphosphate + Orthophosphate (R03394, EC 3.1.3.56). Catalysed by inositol polyphosphate 5-phosphatase INPP5J/K: INPP5J, INPP5K.
- 1D-myo-Inositol 1,4-bisphosphate <=> myo-Inositol 4-phosphate. 1D-myo-Inositol 1,4-bisphosphate + H2O <=> myo-Inositol 4-phosphate + Orthophosphate (R03393, EC 3.1.3.57). Catalysed by inositol polyphosphate 1-phosphatase: INPP1, 140901098.
- myo-Inositol 4-phosphate <=> myo-Inositol. myo-Inositol 4-phosphate + H2O <=> myo-Inositol + Orthophosphate (R01186, EC 3.1.3.25). Catalysed by myo-inositol-1(or 4)-monophosphatase: IMPA1, IMPA2.
- D-myo-Inositol 1,4,5-trisphosphate <=> 1D-myo-Inositol 1,3,4,5-tetrakisphosphate. 1D-myo-Inositol 1,3,4,5-tetrakisphosphate + H2O <=> D-myo-Inositol 1,4,5-trisphosphate + Orthophosphate (R03434, EC 3.1.3.62). Catalysed by multiple inositol-polyphosphate phosphatase / 2,3-bisphosphoglycerate 3-phosphatase: MINPP1.
- 1D-myo-Inositol 1,3,4,5-tetrakisphosphate <=> 1D-myo-Inositol 1,3,4-trisphosphate. ATP + 1D-myo-Inositol 1,3,4-trisphosphate <=> ADP + 1D-myo-Inositol 1,3,4,5-tetrakisphosphate (R03428, EC 2.7.1.159). Catalysed by inositol-1,3,4-trisphosphate 5/6-kinase / inositol-tetrakisphosphate 1-kinase: 140902374, ITPK1.
- D-myo-Inositol 1,4,5-trisphosphate <=> 1D-myo-Inositol 1,4,5,6-tetrakisphosphate. ATP + D-myo-Inositol 1,4,5-trisphosphate <=> ADP + 1D-myo-Inositol 1,4,5,6-tetrakisphosphate (R05800, EC 2.7.1.151). Catalysed by inositol-polyphosphate multikinase: IPMK.
- 1D-myo-Inositol 1,4,5,6-tetrakisphosphate <=> 1D-myo-Inositol 1,3,4,5,6-pentakisphosphate. ATP + 1D-myo-Inositol 1,4,5,6-tetrakisphosphate <=> ADP + 1D-myo-Inositol 1,3,4,5,6-pentakisphosphate (R05801, EC 2.7.1.151). Catalysed by inositol-polyphosphate multikinase: IPMK.
- Putrescine <=> 4-Aminobutyraldehyde. Putrescine + Oxygen + H2O <=> 4-Aminobutyraldehyde + Ammonia + Hydrogen peroxide (R01151, EC 1.4.3.22). Catalysed by diamine oxidase: AOC1.
- 4-Aminobutyraldehyde <=> 4-Aminobutanoate. 4-Aminobutyraldehyde + NADP+ + H2O <=> 4-Aminobutanoate + NADPH + H+ (R01986, EC 1.2.1.3). Catalysed by aldehyde dehydrogenase (NAD+): ALDH2, ALDH3A2; aldehyde dehydrogenase family 9 member A1: ALDH9A1; aldehyde dehydrogenase family 7 member A1: ALDH7A1.
- 4-Aminobutyraldehyde <=> 4-Aminobutanoate. 4-Aminobutyraldehyde + NAD+ + H2O <=> 4-Aminobutanoate + NADH + H+ (R02549, EC 1.2.1.3). Catalysed by aldehyde dehydrogenase (NAD+): ALDH2, ALDH3A2; aldehyde dehydrogenase family 9 member A1: ALDH9A1; aldehyde dehydrogenase family 7 member A1: ALDH7A1.
- N-Methylputrescine <=> 1-Methylpyrrolinium. N-Methylputrescine + Oxygen + H+ <=> 1-Methylpyrrolinium + Hydrogen peroxide + Ammonia (R04027, EC 1.4.3.21). Catalysed by primary-amine oxidase: AOC3, 140903933.
- Spermidine <=> Spermine. S-Adenosylmethioninamine + Spermidine <=> 5'-Methylthioadenosine + Spermine (R02869, EC 2.5.1.22). Catalysed by spermine synthase: SMS (140916148).
- 5-Hydroxy-L-tryptophan <=> 5-Hydroxy-N-formylkynurenine. 5-Hydroxy-L-tryptophan + Oxygen <=> 5-Hydroxy-N-formylkynurenine (R02702, EC 1.13.11.52). Catalysed by indoleamine 2,3-dioxygenase: IDO1, IDO2.
- L-Noradrenaline <=> 3,4-Dihydroxymandelaldehyde. L-Noradrenaline + H2O + Oxygen <=> 3,4-Dihydroxymandelaldehyde + Ammonia + Hydrogen peroxide (R02532, EC 1.4.3.4). Catalysed by monoamine oxidase: MAOA, 140916959.
- 3,4-Dihydroxymandelaldehyde <=> L-Adrenaline. L-Adrenaline + H2O + Oxygen <=> 3,4-Dihydroxymandelaldehyde + Methylamine + Hydrogen peroxide (R02919, EC 1.4.3.4). Catalysed by monoamine oxidase: MAOA, 140916959.
- L-Adrenaline <=> L-Metanephrine. S-Adenosyl-L-methionine + L-Adrenaline <=> S-Adenosyl-L-homocysteine + L-Metanephrine (R02920, EC 2.1.1.6). Catalysed by catechol O-methyltransferase: COMT, TOMT.
- L-Metanephrine <=> 3-Methoxy-4-hydroxyphenylglycolaldehyde. L-Metanephrine + H2O + Oxygen <=> 3-Methoxy-4-hydroxyphenylglycolaldehyde + Hydrogen peroxide + Methylamine (R04894, EC 1.4.3.4). Catalysed by monoamine oxidase: MAOA, 140916959.
- 3-Methoxy-4-hydroxyphenylglycolaldehyde <=> 3-Methoxy-4-hydroxymandelate. 3-Methoxy-4-hydroxyphenylglycolaldehyde + NAD+ + H2O <=> 3-Methoxy-4-hydroxymandelate + NADH + H+ (R04891, EC 1.2.1.5). Catalysed by aldehyde dehydrogenase (NAD(P)+): ALDH3B1, 140912402.
- 3-Methoxy-4-hydroxyphenylglycolaldehyde <=> 3-Methoxy-4-hydroxymandelate. 3-Methoxy-4-hydroxyphenylglycolaldehyde + NADP+ + H2O <=> 3-Methoxy-4-hydroxymandelate + NADPH + H+ (R04892, EC 1.2.1.5). Catalysed by aldehyde dehydrogenase (NAD(P)+): ALDH3B1, 140912402.
- 3,4-Dihydroxymandelaldehyde <=> 3,4-Dihydroxyphenylethyleneglycol. 3,4-Dihydroxyphenylethyleneglycol + NAD+ <=> 3,4-Dihydroxymandelaldehyde + NADH + H+ (R04880, EC 1.1.1.1). Catalysed by S-(hydroxymethyl)glutathione dehydrogenase / alcohol dehydrogenase: 140910252; alcohol dehydrogenase 4: 140910254.
- 3,4-Dihydroxyphenylethyleneglycol <=> 3-Methoxy-4-hydroxyphenylethyleneglycol. S-Adenosyl-L-methionine + 3,4-Dihydroxyphenylethyleneglycol <=> S-Adenosyl-L-homocysteine + 3-Methoxy-4-hydroxyphenylethyleneglycol (R04881, EC 2.1.1.6). Catalysed by catechol O-methyltransferase: COMT, TOMT.
- 3,4-Dihydroxymandelaldehyde <=> 3,4-Dihydroxymandelate. 3,4-Dihydroxymandelaldehyde + NAD+ + H2O <=> 3,4-Dihydroxymandelate + NADH + H+ (R04882, EC 1.2.1.5). Catalysed by aldehyde dehydrogenase (NAD(P)+): ALDH3B1, 140912402.
- 3,4-Dihydroxymandelate <=> 3-Methoxy-4-hydroxymandelate. S-Adenosyl-L-methionine + 3,4-Dihydroxymandelate <=> S-Adenosyl-L-homocysteine + 3-Methoxy-4-hydroxymandelate (R04887, EC 2.1.1.6). Catalysed by catechol O-methyltransferase: COMT, TOMT.
- 3,4-Dihydroxymandelaldehyde <=> 3,4-Dihydroxymandelate. 3,4-Dihydroxymandelaldehyde + NADP+ + H2O <=> 3,4-Dihydroxymandelate + NADPH + H+ (R04883, EC 1.2.1.5). Catalysed by aldehyde dehydrogenase (NAD(P)+): ALDH3B1, 140912402.
- L-Noradrenaline <=> L-Normetanephrine. S-Adenosyl-L-methionine + L-Noradrenaline <=> S-Adenosyl-L-homocysteine + L-Normetanephrine (R02534, EC 2.1.1.6). Catalysed by catechol O-methyltransferase: COMT, TOMT.
- L-Normetanephrine <=> 3-Methoxy-4-hydroxyphenylglycolaldehyde. L-Normetanephrine + H2O + Oxygen <=> 3-Methoxy-4-hydroxyphenylglycolaldehyde + Ammonia + Hydrogen peroxide (R04893, EC 1.4.3.4). Catalysed by monoamine oxidase: MAOA, 140916959.
- 3'-Phosphoadenylyl sulfate <=> Adenylyl sulfate. 3'-Phosphoadenylyl sulfate + H2O <=> Adenylyl sulfate + Orthophosphate (R00508, EC 3.1.3.7). Catalysed by 3'(2'), 5'-bisphosphate nucleotidase: BPNT1 (140909479); Golgi-resident PAP phosphatase: BPNT2 (140906691).
- UDP-alpha-D-galactose <=> Lactose. UDP-alpha-D-galactose + D-Glucose <=> UDP + Lactose (R00503, EC 2.4.1.22). Catalysed by beta-1,4-galactosyltransferase 1: B4GALT1; beta-1,4-galactosyltransferase 2: B4GALT2.
- Lactose <=> alpha-D-Glucose + D-Galactose. Lactose + H2O <=> alpha-D-Glucose + D-Galactose (R01678, EC 3.2.1.108, 3.2.1.23). Catalysed by lactase-phlorizin hydrolase: LCT (140895507); beta-galactosidase: GLB1.
- Raffinose <=> Sucrose. Raffinose + H2O <=> D-Galactose + Sucrose (R01103, EC 3.2.1.22). Catalysed by alpha-galactosidase: GLA (140917604).
- Melibiose <=> D-Glucose. Melibiose + H2O <=> D-Galactose + D-Glucose (R01101, EC 3.2.1.22). Catalysed by alpha-galactosidase: GLA.
- D-Gal alpha 1->6D-Gal alpha 1->6D-Glucose <=> D-Galactose. D-Gal alpha 1->6D-Gal alpha 1->6D-Glucose + H2O <=> D-Galactose + Melibiose (R05549, EC 3.2.1.22). Catalysed by alpha-galactosidase: GLA.
- Raffinose <=> Stachyose. Stachyose + H2O <=> Raffinose + D-Galactose (R03634, EC 3.2.1.22). Catalysed by alpha-galactosidase: GLA.
- 1-Alkyl-2-acylglycerol <=> 1-Alkyl-2-acylglycerophosphoethanolamine. CDP-ethanolamine + 1-Alkyl-2-acylglycerol <=> CMP + 1-Alkyl-2-acylglycerophosphoethanolamine (R06364, EC 2.7.8.1). Catalysed by ethanolaminephosphotransferase: SELENOI; choline/ethanolamine phosphotransferase: CEPT1.
- sn-Glycerol 3-phosphate <=> Glycerone phosphate. sn-Glycerol 3-phosphate + NAD+ <=> Glycerone phosphate + NADH + H+ (R00842, EC 1.1.1.8). Catalysed by glycerol-3-phosphate dehydrogenase (NAD+): 140895467, GPD1 (140900972), GPD1L (140907432).
- sn-Glycerol 3-phosphate <=> Glycerol. ATP + Glycerol <=> ADP + sn-Glycerol 3-phosphate (R00847, EC 2.7.1.30). Catalysed by glycerol kinase: GK (140916308).
- sn-Glycerol 3-phosphate <=> Glycerone phosphate. sn-Glycerol 3-phosphate + FAD <=> Glycerone phosphate + FADH2 (R00848, EC 1.1.5.3). Catalysed by glycerol-3-phosphate dehydrogenase: GPD2 (140895552).
- Acylglycerone phosphate <=> O-Alkylglycerone phosphate. Acylglycerone phosphate + Long-chain alcohol <=> O-Alkylglycerone phosphate + Long-chain acid anion (R04311, EC 2.5.1.26). Catalysed by alkyldihydroxyacetonephosphate synthase: AGPS (140895679).
- 1-Alkyl-2-acetyl-sn-glycerol <=> 2-Acetyl-1-alkyl-sn-glycero-3-phosphocholine. CDP-choline + 1-Alkyl-2-acetyl-sn-glycerol <=> CMP + 2-Acetyl-1-alkyl-sn-glycero-3-phosphocholine (R04321, EC 2.7.8.2). Catalysed by choline/ethanolamine phosphotransferase: CEPT1.
- 2-Acetyl-1-alkyl-sn-glycero-3-phosphocholine <=> 1-Organyl-2-lyso-sn-glycero-3-phosphocholine. Acetyl-CoA + 1-Organyl-2-lyso-sn-glycero-3-phosphocholine <=> CoA + 2-Acetyl-1-alkyl-sn-glycero-3-phosphocholine (R03437, EC 2.3.1.67). Catalysed by lysophosphatidylcholine acyltransferase / lyso-PAF acetyltransferase: LPCAT2 (140896206), LPCAT1 (140907156); lysophospholipid acyltransferase: LPCAT4 (140896630).
- 1-Organyl-2-lyso-sn-glycero-3-phosphocholine <=> 1-Radyl-2-acyl-sn-glycero-3-phosphocholine. Acyl-CoA + 1-Organyl-2-lyso-sn-glycero-3-phosphocholine <=> CoA + 1-Radyl-2-acyl-sn-glycero-3-phosphocholine (R03438, EC 2.3.1.23). Catalysed by lysophosphatidylcholine acyltransferase / lyso-PAF acetyltransferase: LPCAT2, LPCAT1.
- 1-Organyl-2-lyso-sn-glycero-3-phosphocholine <=> 1-Radyl-2-acyl-sn-glycero-3-phosphocholine. 1-Radyl-2-acyl-sn-glycero-3-phosphocholine + H2O <=> 1-Organyl-2-lyso-sn-glycero-3-phosphocholine + Carboxylate (R07387, EC 3.1.1.4). Catalysed by secretory phospholipase A2: PLA2G3, PLA2G1B, PROCA1, 140900213, 140900264, 140900265, 140905486, PLA2G12A, PLA2G12B, PLA2G10; phospholipase B1, membrane-associated: PLB1; cytosolic phospholipase A2: 140913609, 140913612, 140913863, 140913865; calcium-independent phospholipase A2: PLA2G6.
- 2-Acetyl-1-alkyl-sn-glycero-3-phosphocholine <=> 1-Organyl-2-lyso-sn-glycero-3-phosphocholine. 2-Acetyl-1-alkyl-sn-glycero-3-phosphocholine + H2O <=> 1-Organyl-2-lyso-sn-glycero-3-phosphocholine + Acetate (R04452, EC 3.1.1.47). Catalysed by platelet-activating factor acetylhydrolase IB subunit alpha: PAFAH1B1 (140899863); platelet-activating factor acetylhydrolase IB subunit beta/gamma: PAFAH1B2 (140901769), PAFAH1B3 (140902977).
- 1,2-Diacyl-sn-glycerol <=> Phosphatidate. ATP + 1,2-Diacyl-sn-glycerol <=> ADP + Phosphatidate (R02240, EC 2.7.1.107). Catalysed by diacylglycerol kinase (ATP): DGKE (140897572), DGKA (140901132), DGKI (140902219), DGKB (140907574), DGKH (140911797), DGKQ (140911847), DGKZ (140912895), DGKD (140917404), DGKG (140917440), DGKK (140917525).
- N-Acetyl-D-glucosamine 6-phosphate <=> D-Glucosamine 6-phosphate. N-Acetyl-D-glucosamine 6-phosphate + H2O <=> D-Glucosamine 6-phosphate + Acetate (R02059, EC 3.5.1.25). Catalysed by N-acetylglucosamine-6-phosphate deacetylase: AMDHD2 (140918464).
- cis-4-Hydroxy-D-proline <=> 1-Pyrroline-4-hydroxy-2-carboxylate. cis-4-Hydroxy-D-proline + Oxygen <=> 1-Pyrroline-4-hydroxy-2-carboxylate + Hydrogen peroxide (R04221, EC 1.4.3.3). Catalysed by D-amino-acid oxidase: DAO.
- 3-(Methylthio)propanoate <=> 1,2-Dihydroxy-5-(methylthio)pent-1-en-3-one. 1,2-Dihydroxy-5-(methylthio)pent-1-en-3-one + Oxygen <=> 3-(Methylthio)propanoate + Formate + CO (R07363, EC 1.13.11.53). Catalysed by 1,2-dihydroxy-3-keto-5-methylthiopentene dioxygenase: ADI1.
- Ethylene oxide <=> Ethylene glycol. Ethylene oxide + H2O <=> Ethylene glycol (R05842, EC 3.3.2.10). Catalysed by soluble epoxide hydrolase / lipid-phosphate phosphatase: EPHX2 (140908447).
- Phytic acid <=> 1-Diphosinositol pentakisphosphate. ATP + Phytic acid <=> ADP + 1-Diphosinositol pentakisphosphate (R05799, EC 2.7.4.24). Catalysed by inositol-hexakisphosphate/diphosphoinositol-pentakisphosphate 1-kinase: PPIP5K1 (140895190), PPIP5K2 (140911483).
- 1-Diphosinositol pentakisphosphate <=> 1D-myo-Inositol 1,5-bis(diphosphate) 2,3,4,6-tetrakisphosphate. ATP + 1-Diphosinositol pentakisphosphate <=> ADP + 1D-myo-Inositol 1,5-bis(diphosphate) 2,3,4,6-tetrakisphosphate (R10548, EC 2.7.4.21). Catalysed by inositol-hexakisphosphate 5-kinase: IP6K3 (140901300), IP6K2 (140914189).
- Phytic acid <=> 5-PP-InsP5. ATP + Phytic acid <=> ADP + 5-PP-InsP5 (R09087, EC 2.7.4.21). Catalysed by inositol-hexakisphosphate 5-kinase: IP6K3, IP6K2.
- 5-PP-InsP5 <=> 1D-myo-Inositol 1,5-bis(diphosphate) 2,3,4,6-tetrakisphosphate. ATP + 5-PP-InsP5 <=> ADP + 1D-myo-Inositol 1,5-bis(diphosphate) 2,3,4,6-tetrakisphosphate (R08964, EC 2.7.4.24). Catalysed by inositol-hexakisphosphate/diphosphoinositol-pentakisphosphate 1-kinase: PPIP5K1, PPIP5K2.
- Calcidiol <=> Secalciferol. Calcidiol + 2 Reduced adrenal ferredoxin + 2 H+ + Oxygen <=> Secalciferol + 2 Oxidized adrenal ferredoxin + H2O (R09516, EC 1.14.15.16). Catalysed by vitamin D3 24-hydroxylase: CYP24A1 (140897058).
- Calcitriol <=> Calcitetrol. Calcitriol + 2 Reduced adrenal ferredoxin + 2 H+ + Oxygen <=> Calcitetrol + 2 Oxidized adrenal ferredoxin + H2O (R09515, EC 1.14.15.16). Catalysed by vitamin D3 24-hydroxylase: CYP24A1.
- 1-Acylglycerol <=> 1-Acyl-sn-glycerol 3-phosphate. ATP + 1-Acylglycerol <=> ADP + 1-Acyl-sn-glycerol 3-phosphate (R02757, EC 2.7.1.94). Catalysed by acylglycerol kinase: AGK (140902292).
- 1-Acylglycerol <=> 1,2-Diacyl-sn-glycerol. Acyl-CoA + 1-Acylglycerol <=> CoA + 1,2-Diacyl-sn-glycerol (R03755, EC 2.3.1.22). Catalysed by 2-acylglycerol O-acyltransferase 2: MOGAT2 (140907931); 2-acylglycerol O-acyltransferase 1: MOGAT1 (140917346).
- 1-Acylglycerol <=> 1,2-Diacyl-sn-glycerol. 2,3-Dehydroacyl-CoA + 1-Acylglycerol <=> CoA + 1,2-Diacyl-sn-glycerol (R03756, EC 2.3.1.22). Catalysed by 2-acylglycerol O-acyltransferase 2: MOGAT2; 2-acylglycerol O-acyltransferase 1: MOGAT1.
- Lactosylceramide <=> Globotriaosylceramide. H2O + Globotriaosylceramide <=> D-Galactose + Lactosylceramide (R05961, EC 3.2.1.22). Catalysed by alpha-galactosidase: GLA.
- Globoside <=> Galactosylgloboside. UDP-D-galactose + Globoside <=> UDP + Galactosylgloboside (R05964, EC 2.4.1.-). Catalysed by beta-1,3-galactosyltransferase 5: B3GALT5.
- Galactosylgloboside <=> Monosialylgalactosylgloboside. CMP-N-acetylneuraminate + Galactosylgloboside <=> CMP + Monosialylgalactosylgloboside (R05967, EC 2.4.3.2). Catalysed by beta-galactoside alpha-2,3-sialyltransferase (sialyltransferase 4A): ST3GAL1; beta-galactoside alpha-2,3-sialyltransferase (sialyltransferase 4B): ST3GAL2.
- Monosialylgalactosylgloboside <=> V3(NeuAc)2-Gb5Cer. Monosialylgalactosylgloboside + CMP-N-acetylneuraminate <=> V3(NeuAc)2-Gb5Cer + CMP (R13175, EC 2.4.3.8). Catalysed by alpha-N-acetylneuraminate alpha-2,8-sialyltransferase (sialyltransferase 8A): ST8SIA1.
- Globoside <=> IV4-alpha-Gal-Gb4Cer. UDP-D-galactose + Globoside <=> UDP + IV4-alpha-Gal-Gb4Cer (R11376, EC 2.4.1.228). Catalysed by lactosylceramide 4-alpha-galactosyltransferase: A4GALT.
- IV4-alpha-Gal-Gb4Cer <=> NORint. UDP-N-acetyl-D-galactosamine + IV4-alpha-Gal-Gb4Cer <=> UDP + NORint (R11379, EC 2.4.1.79). Catalysed by galactosylgalactosylglucosylceramide beta-D-acetylgalactosaminyltransferase: B3GALNT1.
- NORint <=> NOR2 antigen. UDP-D-galactose + NORint <=> UDP + NOR2 antigen (R11377, EC 2.4.1.228). Catalysed by lactosylceramide 4-alpha-galactosyltransferase: A4GALT.
- Lactosylceramide <=> iGb3-Cer. UDP-D-galactose + Lactosylceramide <=> UDP + iGb3-Cer (R11320, EC 2.4.1.87). Catalysed by alpha-1,3-galactosyltransferase 2: 140900206.
- GM3 <=> GM2. UDP-N-acetyl-D-galactosamine + GM3 <=> UDP + GM2 (R05939, EC 2.4.1.92). Catalysed by (N-Acetylneuraminyl)-galactosylglucosylceramide N-acetylgalactosaminyltransferase: B4GALNT1 (140900667).
- GM1 <=> GD1a. CMP-N-acetylneuraminate + GM1 <=> CMP + GD1a (R05942, EC 2.4.3.2). Catalysed by beta-galactoside alpha-2,3-sialyltransferase (sialyltransferase 4A): ST3GAL1; beta-galactoside alpha-2,3-sialyltransferase (sialyltransferase 4B): ST3GAL2.
- GD1a <=> GT1a. CMP-N-acetylneuraminate + GD1a <=> CMP + GT1a (R05943, EC 2.4.3.-). Catalysed by alpha-N-acetyl-neuraminate alpha-2,8-sialyltransferase (sialyltransferase 8E): ST8SIA5.
- GM2 <=> GM1. GM1 + H2O <=> GM2 + D-Galactose (R06010, EC 3.2.1.23). Catalysed by beta-galactosidase: GLB1.
- GD3 <=> GD2. UDP-N-acetyl-D-galactosamine + GD3 <=> UDP + GD2 (R05946, EC 2.4.1.92). Catalysed by (N-Acetylneuraminyl)-galactosylglucosylceramide N-acetylgalactosaminyltransferase: B4GALNT1.
- GD1b <=> GT1b. CMP-N-acetylneuraminate + GD1b <=> CMP + GT1b (R05949, EC 2.4.3.2). Catalysed by beta-galactoside alpha-2,3-sialyltransferase (sialyltransferase 4A): ST3GAL1; beta-galactoside alpha-2,3-sialyltransferase (sialyltransferase 4B): ST3GAL2.
- GT1b <=> GQ1b. CMP-N-acetylneuraminate + GT1b <=> CMP + GQ1b (R05950, EC 2.4.99.-). Catalysed by alpha-N-acetyl-neuraminate alpha-2,8-sialyltransferase (sialyltransferase 8E): ST8SIA5.
- GT3 <=> GT2. UDP-N-acetyl-D-galactosamine + GT3 <=> UDP + GT2 (R05952, EC 2.4.1.92). Catalysed by (N-Acetylneuraminyl)-galactosylglucosylceramide N-acetylgalactosaminyltransferase: B4GALNT1.
- Choline phosphate <=> Choline. Choline phosphate + H2O <=> Choline + Orthophosphate (R06871, EC 3.1.3.75). Catalysed by phosphoethanolamine/phosphocholine phosphatase: PHOSPHO1 (140903918).
- Phosphatidylethanolamine <=> Phosphatidate. Phosphatidylethanolamine + H2O <=> Ethanolamine + Phosphatidate (R02051, EC 3.1.4.4). Catalysed by phospholipase D1/2: PLD1; phospholipase D3/4: PLD3, PLD4, 140914419.
- Phosphatidylethanolamine <=> Phosphatidylserine. Phosphatidylethanolamine + L-Serine <=> Phosphatidylserine + Ethanolamine (R07376, EC 2.7.8.29). Catalysed by phosphatidylserine synthase 2: PTDSS2 (140912523).
- CDP-diacylglycerol <=> Phosphatidylglycerophosphate. CDP-diacylglycerol + sn-Glycerol 3-phosphate <=> CMP + Phosphatidylglycerophosphate (R01801, EC 2.7.8.5). Catalysed by CDP-diacylglycerol---glycerol-3-phosphate 3-phosphatidyltransferase: PGS1 (140897845).
- CDP-diacylglycerol + Phosphatidylglycerol <=> Cardiolipin. Phosphatidylglycerol + CDP-diacylglycerol <=> Cardiolipin + CMP (R02030, EC 2.7.8.41). Catalysed by cardiolipin synthase (CMP-forming): CRLS1 (140909713).
- D-Glucose 6-phosphate <=> D-Glucose. ATP + D-Glucose <=> ADP + D-Glucose 6-phosphate (R00299, EC 2.7.1.1, 2.7.1.2). Catalysed by hexokinase: HK2, HKDC1, HK1, HK3; glucokinase: GCK.
- D-Glucose 6-phosphate <=> D-Glucose. D-Glucose 6-phosphate + H2O <=> D-Glucose + Orthophosphate (R00303, EC 3.1.3.9). Catalysed by glucose-6-phosphatase: G6PC3.
- D-Glucose 6-phosphate <=> D-Fructose 6-phosphate (R00771, EC 5.3.1.9). Catalysed by glucose-6-phosphate isomerase: GPI.
- D-Glucose 6-phosphate <=> 1D-myo-Inositol 3-phosphate (R07324, EC 5.5.1.4). Catalysed by myo-inositol-1-phosphate synthase: ISYNA1 (140903029).
- D-Ornithine <=> 5-Amino-2-oxopentanoic acid. D-Ornithine + H2O + Oxygen <=> 5-Amino-2-oxopentanoic acid + Ammonia + Hydrogen peroxide (R02457, EC 1.4.3.3). Catalysed by D-amino-acid oxidase: DAO.
- Lactosylceramide <=> Glucosylceramide. Lactosylceramide + H2O <=> Glucosylceramide + D-Galactose (R03355, EC 3.2.1.23). Catalysed by beta-galactosidase: GLB1.
- Lactosylceramide <=> GA2. UDP-N-acetyl-D-galactosamine + Lactosylceramide <=> UDP + GA2 (R05938, EC 2.4.1.92). Catalysed by (N-Acetylneuraminyl)-galactosylglucosylceramide N-acetylgalactosaminyltransferase: B4GALNT1.
- Asialo-GM1 <=> GM1b. CMP-N-acetylneuraminate + Asialo-GM1 <=> CMP + GM1b (R05957, EC 2.4.3.2). Catalysed by beta-galactoside alpha-2,3-sialyltransferase (sialyltransferase 4A): ST3GAL1; beta-galactoside alpha-2,3-sialyltransferase (sialyltransferase 4B): ST3GAL2.
- GM1b <=> GD1c. CMP-N-acetylneuraminate + GM1b <=> CMP + GD1c (R05958). Catalysed by alpha-N-acetyl-neuraminate alpha-2,8-sialyltransferase (sialyltransferase 8E): ST8SIA5.
- Lactosylceramide <=> Lactosylceramide sulfate. 3'-Phosphoadenylyl sulfate + Lactosylceramide <=> Adenosine 3',5'-bisphosphate + Lactosylceramide sulfate (R12960, EC 2.8.2.11). Catalysed by galactosylceramide sulfotransferase: GAL3ST1, 140901019.
- Lactosylceramide sulfate <=> Gangliotriaosylceramide-II3 sulfate. UDP-N-acetyl-D-galactosamine + Lactosylceramide sulfate <=> UDP + Gangliotriaosylceramide-II3 sulfate (R12962, EC 2.4.1.92). Catalysed by (N-Acetylneuraminyl)-galactosylglucosylceramide N-acetylgalactosaminyltransferase: B4GALNT1.
- Lactosylceramide <=> Lactosylceramide sulfate. Lactosylceramide sulfate + H2O <=> Lactosylceramide + Sulfate (R12961, EC 3.1.6.8). Catalysed by arylsulfatase A: ARSA.
- Glutathione <=> Cys-Gly. Glutathione + H2O <=> Cys-Gly + L-Glutamate (R00494, EC 3.4.19.13). Catalysed by gamma-glutamyltranspeptidase / glutathione hydrolase: GGT7 (140897343), GGT6 (140911057); gamma-glutamyltranspeptidase / glutathione hydrolase / leukotriene-C4 hydrolase: GGT1 (140898996), GGT5 (140898999).
- Cys-Gly <=> Glycine + L-Cysteine. Cys-Gly + H2O <=> L-Cysteine + Glycine (R00899, EC 3.4.11.2). Catalysed by aminopeptidase N: ANPEP (140895163).
- Glutathione <=> (5-L-Glutamyl)-L-amino acid. Glutathione + L-Amino acid <=> Cys-Gly + (5-L-Glutamyl)-L-amino acid (R01262, EC 2.3.2.2). Catalysed by gamma-glutamyltranspeptidase / glutathione hydrolase: GGT7, GGT6; gamma-glutamyltranspeptidase / glutathione hydrolase / leukotriene-C4 hydrolase: GGT1, GGT5.
- (5-L-Glutamyl)-L-amino acid <=> 5-Oxoproline. (5-L-Glutamyl)-L-amino acid <=> 5-Oxoproline + L-Amino acid (R03749, EC 4.3.2.9). Catalysed by gamma-glutamylcyclotransferase: GGCT.
- Glutathione <=> R-S-Glutathione. RX + Glutathione <=> Halide + R-S-Glutathione (R03522, EC 2.5.1.18). Catalysed by prostaglandin-H2 D-isomerase / glutathione transferase: HPGDS (140910236); glutathione S-transferase kappa 1: 140897715, GSTK1 (140905613); glutathione S-transferase P: GSTP1 (140912381); glutathione transferase: LANCL1 (140895868).
- R-S-Glutathione <=> R-S-Cysteinylglycine. R-S-Glutathione + H2O <=> R-S-Cysteinylglycine + L-Glutamate (R03916, EC 2.3.2.2). Catalysed by gamma-glutamyltranspeptidase / glutathione hydrolase: GGT7, GGT6; gamma-glutamyltranspeptidase / glutathione hydrolase / leukotriene-C4 hydrolase: GGT1, GGT5.
- R-S-Cysteinylglycine <=> S-Substituted L-cysteine. R-S-Cysteinylglycine + H2O <=> S-Substituted L-cysteine + Glycine (R04951, EC 3.4.11.2). Catalysed by aminopeptidase N: ANPEP.
- Glutathione disulfide <=> Glutathione. 2 Glutathione + NADP+ <=> Glutathione disulfide + NADPH + H+ (R00115, EC 1.8.1.7). Catalysed by glutathione reductase (NADPH): GSR (140910100).
- Glutathione <=> 5-Oxoproline + Cys-Gly. Glutathione <=> Cys-Gly + 5-Oxoproline (R11861, EC 4.3.2.7). Catalysed by glutathione-specific gamma-glutamylcyclotransferase: CHAC2 (140909588), CHAC1 (140913059).
- Glutathione disulfide <=> Glutathione. Hydrogen peroxide + 2 Glutathione <=> Glutathione disulfide + 2 H2O (R00274, EC 1.11.1.9). Catalysed by glutathione peroxidase: GPX8 (140912028), GPX2 (140912397), GPX1 (140914581), GPX3 (140915546), GPX7 (140916285).
- Glutathione disulfide <=> Glutathione. Insulin + 2 Glutathione <=> Reduced insulin + Glutathione disulfide (R02824, EC 1.8.4.2). Catalysed by protein-disulfide reductase (glutathione): TXNDC12 (140916290).
- Glutathione disulfide <=> Glutathione. Protein dithiol + Glutathione disulfide <=> Protein disulfide + 2 Glutathione (R03915, EC 1.8.4.2). Catalysed by protein-disulfide reductase (glutathione): TXNDC12.
- Glutathione disulfide <=> Glutathione. 2 Glutathione + ROOH <=> Glutathione disulfide + H2O + ROH (R12578, EC 1.11.1.27). Catalysed by peroxiredoxin 6: PRDX6.
- Lc4Cer <=> 3'-isoLM1. CMP-N-acetylneuraminate + Lc4Cer <=> CMP + 3'-isoLM1 (R06153, EC 2.4.3.6). Catalysed by N-acetyllactosaminide alpha-2,3-sialyltransferase (sialyltransferase 6): ST3GAL3 (140916382); beta-galactoside alpha-2,3-sialyltransferase (sialyltransferase 4C): ST3GAL4 (140901740).
- 3'-isoLM1 <=> Fuc-3'-isoLM1. GDP-L-fucose + 3'-isoLM1 <=> GDP + Fuc-3'-isoLM1 (R06165, EC 2.4.1.65). Catalysed by galactoside 3(4)-fucosyltransferase 3: 140903184.
- IV2Fuc-Lc4Cer <=> IV2Fuc,III4Fuc-Lc4Cer. GDP-L-fucose + IV2Fuc-Lc4Cer <=> GDP + IV2Fuc,III4Fuc-Lc4Cer (R06163, EC 2.4.1.65). Catalysed by galactoside 3(4)-fucosyltransferase 3: 140903184.
- Type IB glycolipid <=> BLeb glycolipid. GDP-L-fucose + Type IB glycolipid <=> GDP + BLeb glycolipid (R06164, EC 2.4.1.65). Catalysed by galactoside 3(4)-fucosyltransferase 3: 140903184.
- Lc4Cer <=> (Gal)3 (Glc)1 (GlcNAc)1 (Cer)1. UDP-D-galactose + Lc4Cer <=> UDP + G00038 (R06169, EC 2.4.1.87). Catalysed by N-acetyllactosaminide 3-alpha-galactosyltransferase: 140899389.
- Paragloboside <=> nLc5Cer. UDP-N-acetyl-D-glucosamine + Paragloboside <=> UDP + nLc5Cer (R05975, EC 2.4.1.149). Catalysed by N-acetyllactosaminide beta-1,3-N-acetylglucosaminyltransferase: B3GNT2 (140909678), 140915255.
- nLc5Cer <=> nLc6Cer. UDP-D-galactose + nLc5Cer <=> UDP + nLc6Cer (R06033, EC 2.4.1.-). Catalysed by beta-1,4-galactosyltransferase 1: B4GALT1; beta-1,4-galactosyltransferase 4: B4GALT4.
- nLc6Cer <=> (Gal)3 (Glc)1 (GlcNAc)3 (Cer)1. UDP-N-acetyl-D-glucosamine + nLc6Cer <=> UDP + G00077 (R06189, EC 2.4.1.150). Catalysed by N-acetyllactosaminide beta-1,6-N-acetylglucosaminyltransferase: 140907007.
- Paragloboside <=> IV3Gala-nLc4-Cer. UDP-D-galactose + Paragloboside <=> UDP + IV3Gala-nLc4-Cer (R05978, EC 2.4.1.87). Catalysed by N-acetyllactosaminide 3-alpha-galactosyltransferase: 140899389.
- Type II B antigen <=> III3,IV2Fuca,IV3Gala-nLc4-Cer. Type II B antigen + GDP-L-fucose <=> III3,IV2Fuca,IV3Gala-nLc4-Cer + GDP (R13174, EC 2.4.1.65). Catalysed by galactoside 3(4)-fucosyltransferase 3: 140903184.
- IV2Fuc-nLc4Cer <=> III3,IV2Fuc-nLc4Cer. GDP-L-fucose + IV2Fuc-nLc4Cer <=> GDP + III3,IV2Fuc-nLc4Cer (R06095, EC 2.4.1.152, 2.4.1.65). Catalysed by galactoside 3(4)-fucosyltransferase 3: 140903184; 4-galactosyl-N-acetylglucosaminide 3-alpha-L-fucosyltransferase: FUT9 (140908190).
- Paragloboside <=> III3Fuc-nLc4Cer. GDP-L-fucose + Paragloboside <=> GDP + III3Fuc-nLc4Cer (R06025, EC 2.4.1.152, 2.4.1.65). Catalysed by galactoside 3(4)-fucosyltransferase 3: 140903184; 4-galactosyl-N-acetylglucosaminide 3-alpha-L-fucosyltransferase: FUT9.
- Paragloboside <=> IV4Gala-nLc4-Cer. UDP-D-galactose + Paragloboside <=> UDP + IV4Gala-nLc4-Cer (R11375, EC 2.4.1.228). Catalysed by lactosylceramide 4-alpha-galactosyltransferase: A4GALT.
- Paragloboside <=> PX2. UDP-N-acetyl-D-galactosamine + Paragloboside <=> UDP + PX2 (R11378, EC 2.4.1.79). Catalysed by galactosylgalactosylglucosylceramide beta-D-acetylgalactosaminyltransferase: B3GALNT1.
- Dolichyl diphosphate <=> Dolichyl phosphate. Dolichyl diphosphate + H2O <=> Dolichyl phosphate + Orthophosphate (R01004, EC 3.6.1.43). Catalysed by dolichyldiphosphatase: DOLPP1 (140899353).
- Pyridoxal <=> Pyridoxal phosphate. Pyridoxal phosphate + H2O <=> Pyridoxal + Orthophosphate (R00173, EC 3.1.3.74). Catalysed by pyridoxal phosphatase: PDXP; pyridoxal phosphate phosphatase PHOSPHO2: PHOSPHO2.
- P1,P3-Bis(5'-adenosyl) triphosphate <=> ADP. P1,P3-Bis(5'-adenosyl) triphosphate + H2O <=> ADP + AMP (R00187, EC 3.6.1.29). Catalysed by bis(5'-adenosyl)-triphosphatase: FHIT (140914047); ectonucleotide pyrophosphatase/phosphodiesterase family member 4: ENPP4 (140908519).
